Peroxisome - Corynebacterium sp. sy039
KEGG pathway cory04146
Organism: Corynebacterium sp. sy039 (Prokaryotes > Bacteria > Actinomycetota > Corynebacterium)
Derived from the reference map by orthology, which does not show that the pathway is active here.
Class: Cellular Processes > Transport and catabolism

[Genes]
  FQV43_07495: long-chain fatty acid--CoA ligase [K01897; EC 6.2.1.3]
  FQV43_09000: long-chain fatty acid--CoA ligase [K01897; EC 6.2.1.3]
  FQV43_02035: NADP-dependent isocitrate dehydrogenase [K00031; EC 1.1.1.42]
  FQV43_09645: catalase [K03781; EC 1.11.1.6]
  FQV43_09680: superoxide dismutase [K04564; EC 1.15.1.1]
